One subsystem of Path2Models BMID000000142035, a genome-scale metabolic model of Cellulosilyticum lentocellum (strain ATCC 49066 / DSM 5427 / NCIMB 11756 / RHM5): 3 reactions and 9 genes.
The model assigns no subsystems; reactions are grouped by the KEGG pathway of their KEGG reaction, so a group may be only a fragment of its pathway. Arrows are two-way because the pipeline did not curate directions.

reaction | equation | compartment | EC | gene rule | PMID
D-alanine:D-alanine ligase (ADP-forming) | H(+) + D-alanyl-D-alanine + ADP + phosphate <=> 2 D-alanine zwitterion + ATP | intracellular | 6.3.2.4 | Clole_1161 or Clole_3829 or MetaCyc_GIWK_1257_MONOMER or MetaCyc_GIWK_1615_MONOMER or MetaCyc_GIWK_3973_MONOMER | -
alanine racemase | D-alanine zwitterion <=> L-alanine zwitterion | intracellular | 5.1.1.1 | Clole_3017 or MetaCyc_GIWK_1618_MONOMER or MetaCyc_GIWK_3142_MONOMER | -
D-Alanine:2-oxoglutarate aminotransferase | pyruvate + D-glutamate <=> D-alanine zwitterion + 2-oxoglutarate | intracellular | 2.6.1.21 | MetaCyc_GIWK_2963_MONOMER | -

Genes: Clole_1161, Clole_3829, MetaCyc_GIWK_1257_MONOMER, MetaCyc_GIWK_1615_MONOMER, MetaCyc_GIWK_3973_MONOMER, Clole_3017, MetaCyc_GIWK_1618_MONOMER, MetaCyc_GIWK_3142_MONOMER, MetaCyc_GIWK_2963_MONOMER

Subsystem: D-Alanine metabolism